Gut microbiome atlas model msp_0168: Histidine metabolism
Organism: Firmicutes bacterium CAG:194 (metagenomic species pangenome msp_0168)
12 reactions.
The model file names no subsystems; reactions are grouped by the subsystem or pathway that their identifiers have in BiGG, VMH, KEGG or MetaCyc, so a group may be only a fragment of its pathway.

reaction | equation | compartment | EC | gene rule | PMID
1-(5-Phospho-D-ribosyl)-ATP:pyrophosphate phosphoribosyl-transferase | ATP + PRPP → PPi + Phosphoribosyl-ATP | cytosol | 2.4.2.17 | - | -
Phosphoribosyl-ATP pyrophosphohydrolase | H2O + Phosphoribosyl-ATP → PPi + Phosphoribosyl-AMP | cytosol | 3.6.1.31 | - | -
1-(5-phospho-D-ribosyl)-AMP 1,6-hydrolase | H2O + Phosphoribosyl-AMP ⇌ phosphoribosylformiminoaicar-phosphate | cytosol | 3.5.4.19 | - | -
N-(5'-Phospho-D-ribosylformimino)-5-amino-1- | phosphoribosylformiminoaicar-phosphate ⇌ phosphoribulosylformimino-AICAR-phosphate | cytosol | 5.3.1.16 | - | -
Imidazole-glycerol-3-phosphate synthase | L-Glutamine + phosphoribulosylformimino-AICAR-phosphate → L-Glutamate + H+ + D-erythro-imidazol-glycerol-phosphate + AICAR | cytosol | 2.4.2.-, 4.1.3.-, 4.3.2.10 | - | -
5-Formiminotetrahydrofolate:L-glutamate N-formiminotransferase | L-Glutamate + 5-Formiminotetrahydrofolate ⇌ Tetrahydrofolate + N-Formimino-L-glutamate | cytosol | 2.1.2.5 | - | -
5-Amino-2-oxopentanoate:2-oxoglutarate aminotransferase | 2-Oxoglutarate + L-histidinol-phosphate ⇌ L-Glutamate + imidazole acetol-phosphate | cytosol | 2.6.1.9 | - | -
D-erythro-1-(Imidazol-4-yl)glycerol 3-phosphate hydro-lyase | D-erythro-imidazol-glycerol-phosphate → H2O + imidazole acetol-phosphate | cytosol | 4.2.1.19 | - | -
L-Histidine ammonia-lyase | L-Histidine ⇌ NH3 + Urocanate | cytosol | 4.3.1.3 | - | -
4,5-Dihydro-4-oxo-5-imidazolepropanoate hydro-lyase | 4-Imidazolone-5-propanoate → H2O + Urocanate | cytosol | 4.2.1.49 | - | -
L-Histidinol-phosphate phosphohydrolase | H2O + L-histidinol-phosphate → Phosphate + H+ + L-Histidinol | cytosol | 3.1.3.15 | - | -
Imidazole acetaldehyde:NAD+ oxidoreductase | H2O + NAD + Imidazole acetaldehyde → NADH + 2 H+ + 4-Imidazoleacetate | cytosol | 1.2.1.3 | - | -